MEint2538 (celawson87/reverseEcology): Purine metabolism
Organism: an organism or community that the file does not name
25 reactions and 18 genes.
The model file names no subsystems; reactions are grouped by the subsystem or pathway that their identifiers have in BiGG, VMH, KEGG or MetaCyc, so a group may be only a fragment of its pathway.

1. GMP:pyrophosphate phosphoribosyltransferase, EC 2.4.2.22, 2.4.2.7, 2.4.2.8
   PRPP + Guanine => GMP  (cytosol)
   Genes: MEint2538_CDS_1008

2. Guanosine 5'-monophosphate phosphohydrolase, EC 3.1.3.5
   GMP => Guanosine  (cytosol)
   Genes: MEint2538_CDS_1018

3. ATP:GTP 3'-pyrophosphotransferase, EC 2.7.6.5
   GTP <=> Guanosine 5'-triphosphate,3'-diphosphate  (cytosol)
   Genes: MEint2538_CDS_1913

4. 2'-Deoxyadenosine 5'-monophosphate phosphohydrolase, EC 3.1.3.5
   dAMP => Deoxyadenosine  (cytosol)
   Genes: MEint2538_CDS_1018

5. Deoxyadenosine aminohydrolase, EC 3.5.4.4
   Deoxyadenosine => Deoxyinosine  (cytosol)
   Genes: MEint2538_CDS_1300

6. 1-(5-Phosphoribosyl)-5-amino-4-carboxyimidazole:L-aspartate ligase, EC 6.3.2.6
   L-Aspartate + 5'-Phosphoribosyl-4-carboxy-5-aminoimidazole => SAICAR  (cytosol)
   Genes: MEint2538_CDS_1249

7. 1-(5'-Phosphoribosyl)-5-amino-4-(N-succinocarboxamide)-imidazole, EC 4.3.2.2
   SAICAR <=> Fumarate + AICAR  (cytosol)
   Genes: MEint2538_CDS_1103

8. N6-(1,2-Dicarboxyethyl)AMP AMP-lyase, EC 4.3.2.2
   Adenylosuccinate <=> AMP + Fumarate  (cytosol)
   Genes: MEint2538_CDS_1103

9. 10-Formyltetrahydrofolate:5'-phosphoribosyl-5-amino-4-, EC 2.1.2.3
   AICAR <=> FAICAR  (cytosol)
   Genes: MEint2538_CDS_1259 and MEint2538_CDS_1259

10. IMP 1,2-hydrolase (decyclizing), EC 2.1.2.3, 3.5.4.10
   IMP <=> FAICAR  (cytosol)
   Genes: MEint2538_CDS_1259 and MEint2538_CDS_1259

11. IMP:pyrophosphate phosphoribosyltransferase, EC 2.4.2.8
   PRPP + HYXN => IMP  (cytosol)
   Genes: MEint2538_CDS_1008

12. Inosine 5'-monophosphate phosphohydrolase, EC 3.1.3.5, 3.1.3.99
   IMP => Inosine  (cytosol)
   Genes: MEint2538_CDS_1018

13. ADPribose ribophosphohydrolase, EC 3.6.1.-, 3.6.1.13, 3.6.1.21
   ADPribose => AMP + ribose-5-phosphate  (cytosol)
   Genes: MEint2538_CDS_1308

14. 5-Phosphoribosylamine:pyrophosphate phosphoribosyltransferase, EC 2.4.2.14
   PRPP => 5-Phosphoribosylamine  (cytosol)
   Genes: MEint2538_CDS_1236

15. 5-Phospho-D-ribosylamine:glycine ligase (ADP-forming), EC 6.3.4.13
   Glycine + 5-Phosphoribosylamine => GAR  (cytosol)
   Genes: MEint2538_CDS_1248

16. 10-Formyltetrahydrofolate:5'-phosphoribosylglycinamide, EC 2.1.2.2
   GAR <=> N-Formyl-GAR  (cytosol)
   Genes: MEint2538_CDS_1258

17. 5'-Phosphoribosylformylglycinamide:L-glutamine amido-ligase, EC 6.3.5.3
   N-Formyl-GAR => 5'-Phosphoribosylformylglycinamidine  (cytosol)
   Genes: MEint2538_CDS_246 and MEint2538_CDS_1253 and MEint2538_CDS_1252

18. 2-(Formamido)-N1-(5-phosphoribosyl)acetamidine cyclo-ligase, EC 6.3.3.1
   5'-Phosphoribosylformylglycinamidine <=> AIR  (cytosol)
   Genes: MEint2538_CDS_1235

19. 1-(5-Phospho-D-ribosyl)-5-amino-4-imidazolecarboxylate carboxy-lyase, EC 4.1.1.21
   5'-Phosphoribosyl-4-carboxy-5-aminoimidazole => AIR  (cytosol)
   Genes: MEint2538_CDS_1213 or MEint2538_CDS_1212

20. 2'-Deoxyguanosine 5'-monophosphate phosphohydrolase, EC 3.1.3.5
   dGMP => Deoxyguanosine  (cytosol)
   Genes: MEint2538_CDS_1018

21. dGTP triphosphohydrolase, EC 3.1.5.1
   dGTP <=> Deoxyguanosine + Triphosphate  (cytosol)
   Genes: MEint2538_CDS_1990

22. XMP:pyrophosphate phosphoribosyltransferase, EC 2.4.2.22, 2.4.2.8
   PRPP + XAN => XMP  (cytosol)
   Genes: MEint2538_CDS_1008

23. Xanthosine 5'-phosphate phosphohydrolase, EC 3.1.3.5
   XMP => Xanthosine  (cytosol)
   Genes: MEint2538_CDS_1018

24. Adenosine 5'-monophosphate phosphohydrolase, EC 3.1.3.5
   AMP => Adenosine  (cytosol)
   Genes: MEint2538_CDS_1018

25. Adenosine aminohydrolase, EC 3.5.4.4
   Adenosine => Inosine  (cytosol)
   Genes: MEint2538_CDS_1300